AGORA2 Escherichia coli EC4402: Nucleotide salvage pathway
Organism: Escherichia coli EC4402
4 reactions and 6 genes.

reaction | equation | compartment | EC | gene rule | PMID
Adenine Phosphoribosyltransferase | Adenine + 5-Phospho-alpha-D-ribose 1-diphosphate => AMP + Diphosphate | cytosol | 2.4.2.7, 2.4.2.8 | WP_001301904.1 or ECEC4402_RS03410 | -
Guanine Phosphoribosyltransferase | Guanine + 5-Phospho-alpha-D-ribose 1-diphosphate => GMP + Diphosphate | cytosol | 2.4.2.22, 2.4.2.7, 2.4.2.8 | ECEC4402_RS01270 or ECEC4402_RS02060 | -
Hypoxanthine Phosphoribosyltransferase (Hypoxanthine) | Hypoxanthine + 5-Phospho-alpha-D-ribose 1-diphosphate => IMP + Diphosphate | cytosol | 2.4.2.8 | ECEC4402_RS01270 | -
uracil phosphoribosyltransferase | 5-Phospho-alpha-D-ribose 1-diphosphate + uracil => Diphosphate + UMP | cytosol | 2.4.2.9 | unknown gene and (WP_001295473.1 or ECEC4402_RS18315) | -

Genes: WP_001301904.1, ECEC4402_RS03410, ECEC4402_RS01270, ECEC4402_RS02060, WP_001295473.1, ECEC4402_RS18315